Organism: Bacteroides timonensis AP1
Category: Metabolic
Propagated by homology from PW000809

## Summary
Serine biosynthesis is a major metabolic pathway in E. coli. Its end product, serine, is not only used in protein synthesis, but also as a precursor for the biosynthesis of glycine, cysteine, tryptophan, and phospholipids. In addition, it directly or indirectly serves as a source of one-carbon units for the biosynthesis of various compounds. The biosynthesis of serine starts with 3-phosphoglyceric acid being metabolized by a NAD driven D-3-phosphoglycerate dehydrogenase / α-ketoglutarate reductase resulting in the release of a NADH, a hydrogen ion and a phosphohydroxypyruvic acid. The latter compound then interacts with an L-glutamic acid through a 3-phosphoserine aminotransferase / phosphohydroxythreonine aminotransferase resulting in oxoglutaric acid and DL-D-phosphoserine. The DL-D-phosphoserine can also be imported into the cytoplasm through a phosphonate ABC transporter. The DL-D-phosphoserine is dephosphorylated by interacting with a water molecule through a phosphoserine phosphatase resulting in the release of a phosphate and an L-serine L-serine is then metabolized by being dehydrated through either a L-serine dehydratase 2 or a L-serine dehydratase 1 resulting in the release of a water molecule, a hydrogen ion and a 2-aminoacrylic acid. The latter compound is an isomer of a 2-iminopropanoate which reacts spontaneously with a water molecule and a hydrogen ion resulting in the release of Ammonium and pyruvic acid. Pyruvic acid then interacts with a coenzyme A through a NAD driven pyruvate dehydrogenase complex resulting in the release of a NADH, a carbon dioxide and an acetyl-CoA.

Pathway: Serine Biosynthesis and Metabolism (PW339874)